A KEGG organism pathway
Organism: Klebsiella oxytoca KONIH1 (Prokaryotes > Bacteria > Enterobacteria > Klebsiella)
Projected from a reference pathway through KEGG orthologs, so not all of it need apply to this organism.

Reaction sequence 1:
(1) Sulfate => Adenylyl sulfate. ATP + Sulfate <=> Diphosphate + Adenylyl sulfate (R00529, EC 2.7.7.4). Catalysed by sulfate adenylyltransferase subunit 1: cysN (KONIH1_23475); sulfate adenylyltransferase subunit 2: KONIH1_23480.
(2) Adenylyl sulfate => 3'-Phosphoadenylyl sulfate. ATP + Adenylyl sulfate <=> ADP + 3'-Phosphoadenylyl sulfate (R00509, EC 2.7.1.25). Catalysed by adenylylsulfate kinase: KONIH1_23470.
(3) 3'-Phosphoadenylyl sulfate => Sulfite. Thioredoxin + 3'-Phosphoadenylyl sulfate <=> Thioredoxin disulfide + Sulfite + Adenosine 3',5'-bisphosphate (R02021, EC 1.8.4.8). Catalysed by phosphoadenosine phosphosulfate reductase: KONIH1_23530.
(4) Sulfite => Hydrogen sulfide. Hydrogen sulfide + 3 NADP+ + 3 H2O <=> Sulfite + 3 NADPH + 3 H+ (R00858, EC 1.8.1.2). Catalysed by sulfite reductase (NADPH) flavoprotein alpha-component: cysJ (KONIH1_23540); sulfite reductase (NADPH) hemoprotein beta-component: KONIH1_23535.

Further reactions:
* Hydrogen sulfide => L-Cysteine. O-Acetyl-L-serine + Hydrogen sulfide <=> L-Cysteine + Acetate (R00897, EC 2.5.1.47). Catalysed by cysteine synthase: KONIH1_06745, KONIH1_21075.
* Links Tetrathionate and Thiosulfate. Tetrathionate + 2 e- <=> 2 Thiosulfate (R10150). Catalysed by tetrathionate reductase subunit A: KONIH1_14820; tetrathionate reductase subunit B: KONIH1_14810; tetrathionate reductase subunit C: KONIH1_14815.

The pathway described above: Sulfur cycle - Klebsiella oxytoca KONIH1
KEGG pathway kok01320
Class: Pathway map

Sulfur is one of the six most common chemical elements CHNOPS that constitute living organisms. This map shows a biogeochemical cycle of sulfur compounds and how different microorganisms are responsible for chemical transformations under different environments including atmospheric, hydrospheric and lithospheric environments. Details of chemical reactions and responsible enzymes are shown in map00920 for Sulfur metabolism. Here chemical transformations are represented by KEGG modules, including sulfur reduction from elemental sulfur to hydrogen sulfide by sulfur-reducing bacteria and archaea, sulfide oxidation from hydrogen sulfide to elemental sulfur by sulfur-oxidizing phototrophs, sulfur oxidataion from thiosulfate to sulfate by sulfur-oxidizing chemotrophs, dissimilatory sulfate reduction by sulfate-reducing bacteria and archaea, and assimilatory sulfate reduction by both prokaryotes and eukaryotes excluding animals.

Modules complete in this genome:
* Cysteine biosynthesis, serine => cysteine (M00021)
* Assimilatory sulfate reduction, sulfate => H2S (M00176)
